Cardiolipin Biosynthesis CL(18:1(8Z)/18:2(9Z,12Z)/18:1(8Z)/18:2(9Z,12Z)) (SMP0213824)

Organism: Homo sapiens
Category: Metabolic

Description
Cardiolipin (CL) is an important component of the inner mitochondrial membrane where it constitutes about 20% of the total lipid composition. It is essential for the optimal function of numerous enzymes that are involved in mitochondrial energy metabolism (Wikipedia). Cardiolipin biosynthesis occurs mainly in the mitochondria, but there also exists an alternative synthesis route for CDP-diacylglycerol that takes place in the endoplasmic reticulum. This second route may supplement this pathway. All membrane-localized enzymes are coloured dark green in the image. First, dihydroxyacetone phosphate (or glycerone phosphate) from glycolysis is used by the cytosolic enzyme glycerol-3-phosphate dehydrogenase [NAD(+)] to synthesize sn-glycerol 3-phosphate. Second, the mitochondrial outer membrane enzyme glycerol-3-phosphate acyltransferase esterifies an acyl-group to the sn-1 position of sn-glycerol 3-phosphate to form 1-acyl-sn-glycerol 3-phosphate (lysophosphatidic acid or LPA). Third, the enzyme 1-acyl-sn-glycerol-3-phosphate acyltransferase converts LPA into phosphatidic acid (PA or 1,2-diacyl-sn-glycerol 3-phosphate) by esterifying an acyl-group to the sn-2 position of the glycerol backbone. PA is then transferred to the inner mitochondrial membrane to continue cardiolipin synthesis. Fourth, magnesium-dependent phosphatidate cytidylyltransferase catalyzes the conversion of PA into CDP-diacylglycerol. Fifth, CDP-diacylglycerol--glycerol-3-phosphate 3-phosphatidyltransferase synthesizes phosphatidylglycerophosphate (PGP). Sixth, phosphatidylglycerophosphatase and protein-tyrosine phosphatase dephosphorylates PGP to form phosphatidylglycerol (PG). Last, cardiolipin synthase catalyzes the synthesis of cardiolipin by transferring a phosphatidyl group from a second CDP-diacylglycerol to PG. It requires a divalent metal cation cofactor.

Reactions among these elements
1. Dihydroxyacetone phosphate + NADH => Glycerol 3-phosphate + NAD; catalysed by Glycerol-3-phosphate dehydrogenase [NAD(+)], cytoplasmic (GPD1)

Proteins
Glycerol-3-phosphate dehydrogenase [NAD(+)], cytoplasmic (GPD1, P21695); 1-Acyl-sn-glycerol-3-phosphate acyltransferase epsilon (AGPAT5, Q9NUQ2); Phosphatidate cytidylyltransferase 2 (CDS2, O95674); CDP-diacylglycerol--glycerol-3-phosphate 3-phosphatidyltransferase, mitochondrial (PGS1, Q32NB8); Phosphatidylglycerophosphatase and protein-tyrosine phosphatase 1 (PTPMT1, Q8WUK0); Cardiolipin synthase (CRLS1, Q9UJA2); Glycerol-3-phosphate acyltransferase

Genes in the diagram
GPAM

Metabolites
Coenzyme A; Cytidine monophosphate; Cytidine triphosphate; Dihydroxyacetone phosphate; Glycerol 3-phosphate; Hydrogen Ion; Linoleoyl-CoA; NAD; NADH; PG(16:0/16:0); Phosphate; Pyrophosphate; Water

References
PMID 16678169, PMID 21173190, PMID 22409430, PMID 18238778, PMID 24549054, PMID 7772607, PMID 14702039, PMID 17974005